One subsystem of Path2Models BMID000000140286, a genome-scale metabolic model of Treponema brennaborense (strain DSM 12168 / CIP 105900 / DD5/3): 6 reactions and 18 genes.
The model assigns no subsystems; reactions are grouped by the KEGG pathway of their KEGG reaction, so a group may be only a fragment of its pathway. Arrows are two-way because the pipeline did not curate directions.

1. UDP-N-acetylmuramoyl-L-alanine:D-glutamate ligase(ADP-forming), EC 6.3.2.9
   H(+) + ADP + phosphate + UDP-N-acetylmuramoyl-L-alanyl-D-glutamate(4-) <-> UDP-N-acetylmuramoyl-L-alaninate(3-) + ATP + D-glutamate  (intracellular)
   Genes: Trebr_1882 or MetaCyc_GHVD_1930_MONOMER

2. glutamate racemase, EC 5.1.1.3
   L-glutamate <-> D-glutamate  (intracellular)
   Genes: Trebr_0918 or MetaCyc_GHVD_935_MONOMER

3. UDP-N-acetylmuramate:L-alanine ligase (ADP-forming), EC 6.3.2.8
   H(+) + UDP-N-acetylmuramoyl-L-alaninate(3-) + ADP + phosphate <-> ATP + L-alanine zwitterion + UDP-N-acetyl-alpha-D-muramate  (intracellular)
   Genes: Trebr_1179 or MetaCyc_GHVD_1203_MONOMER

4. L-Glutamine amidohydrolase, EC 1.4.1.13, 1.4.7.1, 3.5.1.2, 3.5.1.38, 4.3.3.6, 6.3.5.4, 6.3.5.5
   H2O + L-glutamine zwitterion <-> NH4(+) + L-glutamate  (intracellular)
   Genes: Trebr_0398 or Trebr_0690 or MetaCyc_GHVD_247_MONOMER or MetaCyc_GHVD_688_MONOMER or MetaCyc_GHVD_706_MONOMER or MetaCyc_GHVD_863_MONOMER or MetaCyc_GHVD_2382_MONOMER

5. L-Glutamate:NADP+ oxidoreductase (deaminating), EC 1.4.1.13, 1.4.1.2, 1.4.1.3, 1.4.1.4
   H2O + NADP(+) + L-glutamate <-> H(+) + NH4(+) + 2-oxoglutarate + NADPH  (intracellular)
   Genes: Trebr_0513 or Trebr_0847 or Trebr_1512 or Trebr_2325 or MetaCyc_GHVD_526_MONOMER or MetaCyc_GHVD_688_MONOMER or MetaCyc_GHVD_863_MONOMER or MetaCyc_GHVD_2382_MONOMER

6. L-glutamate:NAD+ oxidoreductase (deaminating), EC 1.4.1.2, 1.4.1.3, 1.4.1.4
   H2O + NAD(+) + L-glutamate <-> H(+) + NADH(2-) + NH4(+) + 2-oxoglutarate  (intracellular)
   Genes: Trebr_0513 or Trebr_0847 or Trebr_1512 or Trebr_2325

Genes: Trebr_0513, Trebr_0847, Trebr_1512, Trebr_2325, MetaCyc_GHVD_526_MONOMER, MetaCyc_GHVD_688_MONOMER, MetaCyc_GHVD_863_MONOMER, MetaCyc_GHVD_2382_MONOMER, Trebr_1179, MetaCyc_GHVD_1203_MONOMER, Trebr_1882, MetaCyc_GHVD_1930_MONOMER, Trebr_0918, MetaCyc_GHVD_935_MONOMER, Trebr_0398, Trebr_0690, MetaCyc_GHVD_247_MONOMER, MetaCyc_GHVD_706_MONOMER

Subsystem: D-Glutamine and D-glutamate metabolism